De Novo Triacylglycerol Biosynthesis TG(21:0/15:0/a-13:0) (SMP0102176, PW103216)

Organism: Mus musculus
Category: Metabolic

Description:
A triglyceride (TG, triacylglycerol, TAG, or triacylglyceride) is an ester derived from glycerol and three fatty acids. Triglycerides are the main constituents of body fat in humans and other animals, as well as vegetable fat. They are also present in the blood to enable the bidirectional transference of adipose fat and blood glucose from the liver, and are a major component of human skin oils (Wikipedia). De novo biosynthesis of triglycerides is also known as the phosphatidic acid pathway, and it is mainly associated with the liver and adipose tissue. All membrane-localized enzymes are coloured dark green in the image. First, dihydroxyacetone phosphate (or glycerone phosphate) from glycolysis is used by the cytosolic enzyme glycerol-3-phosphate dehydrogenase [NAD(+)] to synthesize sn-glycerol 3-phosphate. Second, the mitochondrial outer membrane enzyme glycerol-3-phosphate acyltransferase esterifies an acyl-group to the sn-1 position of sn-glycerol 3-phosphate to form 1-acyl-sn-glycerol 3-phosphate (lysophosphatidic acid or LPA). The next three steps are localized to the endoplasmic reticulum membrane. The enzyme 1-acyl-sn-glycerol-3-phosphate acyltransferase converts LPA into phosphatidic acid (1,2-diacyl-sn-glycerol 3-phosphate) by esterifying an acyl-group to the sn-2 position of the glycerol backbone. Next, magnesium-dependent phosphatidate phosphatase catalyzes the conversion of phosphatidic acid into diacylglycerol. Last, the enzyme diacylglycerol O-acyltransferase synthesizes triacylglycerol from diacylglycerol and a fatty acyl-CoA.

Reactions and transport:
1. NADH + Dihydroxyacetone phosphate + Hydrogen Ion => NAD + Glycerol 3-phosphate; catalyst: Glycerol-3-phosphate dehydrogenase [NAD(+)], cytoplasmic (Gpd1)
2. Heneicosanoyl-CoA + Glycerol 3-phosphate => Coenzyme A + LPA(21:0/0:0); catalyst: Glycerol-3-phosphate acyltransferase 1, mitochondrial (Gpam)
3. Transport: LPA(21:0/0:0) [Mitochondrial Outer Membrane] => LPA(21:0/0:0) [Endoplasmic Reticulum Membrane]
4. LPA(21:0/0:0) + Pentadecanoyl-CoA => Coenzyme A + PA(21:0/15:0); catalyst: 1-acyl-sn-glycerol-3-phosphate acyltransferase beta (Agpat2)
5. Water + PA(21:0/15:0) => DG(21:0/15:0/0:0) + Phosphate; catalyst: Phosphatidate phosphatase LPIN1 (Lpin1)
6. Anteisotridecanoyl-CoA + DG(21:0/15:0/0:0) => Coenzyme A + TG(21:0/15:0/a-13:0); catalyst: Diacylglycerol O-acyltransferase 1 (Dgat1)

Linked pathways:
Glycolysis via Dihydroxyacetone phosphate

Proteins:
Diacylglycerol O-acyltransferase 1 (Dgat1, Q9Z2A7); Glycerol-3-phosphate acyltransferase 1, mitochondrial (Gpam, Q61586); Phosphatidate phosphatase LPIN1 (Lpin1, Q91ZP3); 1-acyl-sn-glycerol-3-phosphate acyltransferase beta (Agpat2, Q8K3K7); Glycerol-3-phosphate dehydrogenase [NAD(+)], cytoplasmic (Gpd1, P13707)

Metabolites:
Anteisotridecanoyl-CoA; Coenzyme A; DG(21:0/15:0/0:0); Dihydroxyacetone phosphate; Glycerol 3-phosphate; Heneicosanoyl-CoA; Hydrogen Ion; LPA(21:0/0:0); NAD; NADH; PA(21:0/15:0); Pentadecanoyl-CoA; Phosphate; TG(21:0/15:0/a-13:0); Water